F_nucleatum_subsp_animalis (behzadk/ParaGEM): Glycerophospholipid metabolism
Organism: an organism or community that the file does not name
115 reactions and 14 genes.
The model file names no subsystems; reactions are grouped by the subsystem or pathway that their identifiers have in BiGG, VMH, KEGG or MetaCyc, so a group may be only a fragment of its pathway.

1. 2-acyl-glycerophospho-ethanolamine acyltransferase (n-C14:0) (2AGPEAT140)
   2-Acyl-sn-glycero-3-phosphoethanolamine (n-C14:0) + ATP + Tetradecanoate (n-C14:0) → AMP + Phosphatidylethanolamine (ditetradecanoyl, n-C14:0) + Diphosphate  (cytosol)
   Genes: EGQ79476_1

2. 2-acyl-glycerophospho-ethanolamine acyltransferase (n-C18:0) (2AGPEAT180), EC 2.3.1.40
   2-Acyl-sn-glycero-3-phosphoethanolamine (n-C18:0) + ATP + Octadecanoate (n-C18:0) → AMP + Phosphatidylethanolamine (dioctadecanoyl, n-C18:0) + Diphosphate  (cytosol)
   Genes: EGQ79476_1

3. 2-acyl-glycerophospho-glycerol acyltransferase (n-C18:0) (2AGPGAT180)
   2-Acyl-sn-glycero-3-phosphoglycerol (n-C18:0) + ATP + Octadecanoate (n-C18:0) → AMP + Phosphatidylglycerol (dioctadecanoyl, n-C18:0) + Diphosphate  (cytosol)
   Genes: EGQ79476_1

4. 2-acyl-glycerophospho-glycerol acyltransferase (n-C18:1) (2AGPGAT181)
   2-Acyl-sn-glycero-3-phosphoglycerol (n-C18:1) + ATP + Octadecenoate (n-C18:1) → AMP + Phosphatidylglycerol (dioctadec-11-enoyl, n-C18:1) + Diphosphate  (cytosol)
   Genes: EGQ79476_1

5. Acyl-(acyl carrier protein):phosphate acyltransferase (C12:0) (ACPPAT120)
   Dodecanoyl-ACP (n-C12:0ACP) + H+ + Phosphate → Acyl carrier protein + Dodecanoly-phosphate (n-C12:0)  (cytosol)
   Genes: EGQ79295_1

6. Acyl-phosphate:glycerol-3-phosphate acyltransferase (C12:0) (APG3PAT120)
   Dodecanoly-phosphate (n-C12:0) + Glycerol 3-phosphate → 1-dodecanoyl-sn-glycerol 3-phosphate + H+ + Phosphate  (cytosol)
   Genes: EGQ78220_1

7. 1-tetradecanoyl-sn-glycerol 3-phosphate O-acyltransferase (n-C12:0) (AGPAT120), EC 2.3.1.51
   1-dodecanoyl-sn-glycerol 3-phosphate + Dodecanoyl-ACP (n-C12:0ACP) → Acyl carrier protein + 1,2-didodecanoyl-sn-glycerol 3-phosphate  (cytosol)

8. CDP-diacylglycerol synthetase (n-C12:0) (DASYN120), EC 2.7.7.41
   CTP + H+ + 1,2-didodecanoyl-sn-glycerol 3-phosphate → CDP-1,2-didodecanoylglycerol + Diphosphate  (cytosol)
   Genes: EGQ80450_1

9. Phosphatidylglycerol synthase (n-C12:0) (PGSA120), EC 2.7.8.5
   CDP-1,2-didodecanoylglycerol + Glycerol 3-phosphate → CMP + H+ + Phosphatidylglycerophosphate (didodecanoyl, n-C12:0)  (cytosol)
   Genes: EGQ79604_1

10. Phosphatidylglycerol phosphate phosphatase (n-C14:0) (PGPP120), EC 3.1.3.27
   H2O + Phosphatidylglycerophosphate (didodecanoyl, n-C12:0) → Phosphatidylglycerol (didodecanoyl, n-C12:0) + Phosphate  (cytosol)
   Genes: EGQ79783_1

11. Phosphatidylserine syntase (n-C12:0) (PSSA120), EC 2.7.8.8
   CDP-1,2-didodecanoylglycerol + L-Serine → CMP + H+ + Phosphatidylserine (didodecanoyl, n-C12:0)  (cytosol)
   Genes: EGQ80432_1

12. Phosphatidylserine decarboxylase (n-C12:0) (PSD120), EC 4.1.1.65
   H+ + Phosphatidylserine (didodecanoyl, n-C12:0) → CO2 + Phosphatidylethanolamine (didodecanoyl, n-C12:0)  (cytosol)
   Genes: EGQ80302_1

13. Acyl-(acyl carrier protein):phosphate acyltransferase (C14:0) (ACPPAT140)
   H+ + Myristoyl-ACP (n-C14:0ACP) + Phosphate → Acyl carrier protein + Tetradecanoyl-phosphate (n-C14:0)  (cytosol)
   Genes: EGQ79295_1

14. Acyl-phosphate:glycerol-3-phosphate acyltransferase (C14:0) (APG3PAT140)
   Glycerol 3-phosphate + Tetradecanoyl-phosphate (n-C14:0) → 1-tetradecanoyl-sn-glycerol 3-phosphate + H+ + Phosphate  (cytosol)
   Genes: EGQ78220_1

15. 1-tetradecanoyl-sn-glycerol 3-phosphate O-acyltransferase (n-C14:0) (AGPAT140), EC 2.3.1.51
   1-tetradecanoyl-sn-glycerol 3-phosphate + Myristoyl-ACP (n-C14:0ACP) → Acyl carrier protein + 1,2-ditetradecanoyl-sn-glycerol 3-phosphate  (cytosol)

16. CDP-diacylglycerol synthetase (n-C14:0) (DASYN140), EC 2.7.7.41
   CTP + H+ + 1,2-ditetradecanoyl-sn-glycerol 3-phosphate → CDP-1,2-ditetradecanoylglycerol + Diphosphate  (cytosol)
   Genes: EGQ80450_1

17. Phosphatidylglycerol synthase (n-C14:0) (PGSA140)
   CDP-1,2-ditetradecanoylglycerol + Glycerol 3-phosphate → CMP + H+ + Phosphatidylglycerophosphate (ditetradecanoyl, n-C14:0)  (cytosol)
   Genes: EGQ79604_1

18. Phosphatidylglycerol phosphate phosphatase (n-C14:0) (PGPP140)
   H2O + Phosphatidylglycerophosphate (ditetradecanoyl, n-C14:0) → Phosphatidylglycerol (ditetradecanoyl, n-C14:0) + Phosphate  (cytosol)
   Genes: EGQ79783_1

19. Phosphatidylserine syntase (n-C14:0) (PSSA140)
   CDP-1,2-ditetradecanoylglycerol + L-Serine → CMP + H+ + Phosphatidylserine (ditetradecanoyl, n-C14:0)  (cytosol)
   Genes: EGQ80432_1

20. Phosphatidylserine decarboxylase (n-C14:0) (PSD140)
   H+ + Phosphatidylserine (ditetradecanoyl, n-C14:0) → CO2 + Phosphatidylethanolamine (ditetradecanoyl, n-C14:0)  (cytosol)
   Genes: EGQ80302_1

21. Acyl-(acyl carrier protein):phosphate acyltransferase (C14:1) (ACPPAT141)
   H+ + Phosphate + Cis-tetradec-7-enoyl-[acyl-carrier protein] (n-C14:1) → Acyl carrier protein + Tetradecanoyl-phosphate (n-C14:1)  (cytosol)
   Genes: EGQ79295_1

22. Acyl-phosphate:glycerol-3-phosphate acyltransferase (C14:1) (APG3PAT141)
   Glycerol 3-phosphate + Tetradecanoyl-phosphate (n-C14:1) → 1-tetradec-7-enoyl-sn-glycerol 3-phosphate + H+ + Phosphate  (cytosol)
   Genes: EGQ78220_1

23. 1-tetradec-7-enoyl-sn-glycerol 3-phosphate O-acyltransferase (n-C14:1) (AGPAT141), EC 2.3.1.51
   1-tetradec-7-enoyl-sn-glycerol 3-phosphate + Cis-tetradec-7-enoyl-[acyl-carrier protein] (n-C14:1) → Acyl carrier protein + 1,2-ditetradec-7-enoyl-sn-glycerol 3-phosphate  (cytosol)

24. CDP-diacylglycerol synthetase (n-C14:1) (DASYN141), EC 2.7.7.41
   CTP + H+ + 1,2-ditetradec-7-enoyl-sn-glycerol 3-phosphate → CDP-1,2-ditetradec-7-enoylglycerol + Diphosphate  (cytosol)

25. Phosphatidylglycerol synthase (n-C14:1) (PGSA141)
   CDP-1,2-ditetradec-7-enoylglycerol + Glycerol 3-phosphate → CMP + H+ + Phosphatidylglycerophosphate (ditetradec-7-enoyl, n-C14:1)  (cytosol)

26. Phosphatidylglycerol phosphate phosphatase (n-C14:1) (PGPP141)
   H2O + Phosphatidylglycerophosphate (ditetradec-7-enoyl, n-C14:1) → Phosphatidylglycerol (ditetradec-7-enoyl, n-C14:1) + Phosphate  (cytosol)
   Genes: EGQ79783_1

27. Acyl-(acyl carrier protein):phosphate acyltransferase (C16:0) (ACPPAT160)
   H+ + Palmitoyl-ACP (n-C16:0ACP) + Phosphate → Acyl carrier protein + Hexadecanoyl-phosphate (n-C16:0)  (cytosol)
   Genes: EGQ79295_1

28. Acyl-phosphate:glycerol-3-phosphate acyltransferase (C16:0) (APG3PAT160)
   Glycerol 3-phosphate + Hexadecanoyl-phosphate (n-C16:0) → 1-hexadecanoyl-sn-glycerol 3-phosphate + H+ + Phosphate  (cytosol)
   Genes: EGQ78220_1

29. 1-hexadecanoyl-sn-glycerol 3-phosphate O-acyltransferase (n-C16:0) (AGPAT160), EC 2.3.1.51
   1-hexadecanoyl-sn-glycerol 3-phosphate + Palmitoyl-ACP (n-C16:0ACP) → Acyl carrier protein + 1,2-dihexadecanoyl-sn-glycerol 3-phosphate  (cytosol)
   Genes: EGQ80172_1

30. CDP-diacylglycerol synthetase (n-C16:0) (DASYN160), EC 2.7.7.41
   CTP + H+ + 1,2-dihexadecanoyl-sn-glycerol 3-phosphate → CDP-1,2-dihexadecanoylglycerol + Diphosphate  (cytosol)
   Genes: EGQ80450_1

31. Phosphatidylglycerol synthase (n-C16:0) (PGSA160), EC 2.7.8.5
   CDP-1,2-dihexadecanoylglycerol + Glycerol 3-phosphate → CMP + H+ + Phosphatidylglycerophosphate (dihexadecanoyl, n-C16:0)  (cytosol)
   Genes: EGQ79604_1

32. Phosphatidylglycerol phosphate phosphatase (n-C16:0) (PGPP160), EC 3.1.3.27
   H2O + Phosphatidylglycerophosphate (dihexadecanoyl, n-C16:0) → Phosphatidylglycerol (dihexadecanoyl, n-C16:0) + Phosphate  (cytosol)
   Genes: EGQ79783_1

33. Phosphatidylserine syntase (n-C16:0) (PSSA160), EC 2.7.8.8
   CDP-1,2-dihexadecanoylglycerol + L-Serine → CMP + H+ + Phosphatidylserine (dihexadecanoyl, n-C16:0)  (cytosol)
   Genes: EGQ80432_1

34. Phosphatidylserine decarboxylase (n-C16:0) (PSD160), EC 4.1.1.65
   H+ + Phosphatidylserine (dihexadecanoyl, n-C16:0) → CO2 + Phosphatidylethanolamine (dihexadecanoyl, n-C16:0)  (cytosol)
   Genes: EGQ80302_1

35. Acyl-(acyl carrier protein):phosphate acyltransferase (C16:1) (ACPPAT161)
   H+ + Cis-hexadec-9-enoyl-[acyl-carrier protein] (n-C16:1) + Phosphate → Acyl carrier protein + Hexadecanoyl-phosphate (n-C16:1)  (cytosol)
   Genes: EGQ79295_1

36. Acyl-phosphate:glycerol-3-phosphate acyltransferase (C16:1) (APG3PAT161)
   Glycerol 3-phosphate + Hexadecanoyl-phosphate (n-C16:1) → 1-hexadec-9-enoyl-sn-glycerol 3-phosphate + H+ + Phosphate  (cytosol)
   Genes: EGQ78220_1

37. 1-hexadec-7-enoyl-sn-glycerol 3-phosphate O-acyltransferase (n-C16:1) (AGPAT161), EC 2.3.1.51
   1-hexadec-9-enoyl-sn-glycerol 3-phosphate + Cis-hexadec-9-enoyl-[acyl-carrier protein] (n-C16:1) → Acyl carrier protein + 1,2-dihexadec-9-enoyl-sn-glycerol 3-phosphate  (cytosol)

38. CDP-diacylglycerol synthetase (n-C16:1) (DASYN161), EC 2.7.7.41
   CTP + H+ + 1,2-dihexadec-9-enoyl-sn-glycerol 3-phosphate → CDP-1,2-dihexadec-9-enoylglycerol + Diphosphate  (cytosol)
   Genes: EGQ80450_1

39. Phosphatidylglycerol synthase (n-C16:1) (PGSA161), EC 2.7.8.5
   CDP-1,2-dihexadec-9-enoylglycerol + Glycerol 3-phosphate → CMP + H+ + Phosphatidylglycerophosphate (dihexadec-9-enoyl, n-C16:1)  (cytosol)
   Genes: EGQ79604_1

40. Phosphatidylglycerol phosphate phosphatase (n-C16:1) (PGPP161), EC 3.1.3.27
   H2O + Phosphatidylglycerophosphate (dihexadec-9-enoyl, n-C16:1) → Phosphatidylglycerol (dihexadec-9-enoyl, n-C16:1) + Phosphate  (cytosol)
   Genes: EGQ79783_1

41. Phosphatidylserine syntase (n-C16:1) (PSSA161), EC 2.7.8.8
   CDP-1,2-dihexadec-9-enoylglycerol + L-Serine → CMP + H+ + Phosphatidylserine (dihexadec-9-enoyl, n-C16:1)  (cytosol)
   Genes: EGQ80432_1

42. Phosphatidylserine decarboxylase (n-C16:1) (PSD161), EC 4.1.1.65
   H+ + Phosphatidylserine (dihexadec-9-enoyl, n-C16:1) → CO2 + Phosphatidylethanolamine (dihexadec-9enoyl, n-C16:1)  (cytosol)
   Genes: EGQ80302_1

43. Acyl-(acyl carrier protein):phosphate acyltransferase (C18:0) (ACPPAT180)
   H+ + Octadecanoyl-ACP (n-C18:0ACP) + Phosphate → Acyl carrier protein + Octadecanoyl-phosphate (n-C18:0)  (cytosol)
   Genes: EGQ79295_1

44. Acyl-phosphate:glycerol-3-phosphate acyltransferase (C18:0) (APG3PAT180)
   Glycerol 3-phosphate + Octadecanoyl-phosphate (n-C18:0) → 1-octadecanoyl-sn-glycerol 3-phosphate + H+ + Phosphate  (cytosol)
   Genes: EGQ78220_1

45. 1-octadecanoyl-sn-glycerol 3-phosphate O-acyltransferase (n-C18:0) (AGPAT180), EC 2.3.1.51
   1-octadecanoyl-sn-glycerol 3-phosphate + Octadecanoyl-ACP (n-C18:0ACP) → Acyl carrier protein + 1,2-dioctadecanoyl-sn-glycerol 3-phosphate  (cytosol)

46. CDP-diacylglycerol synthetase (n-C18:0) (DASYN180), EC 2.7.7.41
   CTP + H+ + 1,2-dioctadecanoyl-sn-glycerol 3-phosphate → CDP-1,2-dioctadecanoylglycerol + Diphosphate  (cytosol)
   Genes: EGQ80450_1

47. Phosphatidylglycerol synthase (n-C18:0) (PGSA180), EC 2.7.8.5
   CDP-1,2-dioctadecanoylglycerol + Glycerol 3-phosphate → CMP + H+ + Phosphatidylglycerophosphate (dioctadecanoyl, n-C18:0)  (cytosol)
   Genes: EGQ79604_1

48. Phosphatidylglycerol phosphate phosphatase (n-C18:0) (PGPP180), EC 3.1.3.27
   H2O + Phosphatidylglycerophosphate (dioctadecanoyl, n-C18:0) → Phosphatidylglycerol (dioctadecanoyl, n-C18:0) + Phosphate  (cytosol)
   Genes: EGQ79783_1

49. Phosphatidylserine syntase (n-C18:0) (PSSA180), EC 2.7.8.8
   CDP-1,2-dioctadecanoylglycerol + L-Serine → CMP + H+ + Phosphatidylserine (dioctadecanoyl, n-C18:0)  (cytosol)
   Genes: EGQ80432_1

50. Phosphatidylserine decarboxylase (n-C18:0) (PSD180), EC 4.1.1.65
   H+ + Phosphatidylserine (dioctadecanoyl, n-C18:0) → CO2 + Phosphatidylethanolamine (dioctadecanoyl, n-C18:0)  (cytosol)
   Genes: EGQ80302_1

51. Acyl-(acyl carrier protein):phosphate acyltransferase (C18:1) (ACPPAT181)
   H+ + Cis-octadec-11-enoyl-[acyl-carrier protein] (n-C18:1) + Phosphate → Acyl carrier protein + Octadecanoyl-phosphate (n-C18:1)  (cytosol)
   Genes: EGQ79295_1

52. Acyl-phosphate:glycerol-3-phosphate acyltransferase (C18:1) (APG3PAT181)
   Glycerol 3-phosphate + Octadecanoyl-phosphate (n-C18:1) → 1-octadec-11-enoyl-sn-glycerol 3-phosphate + H+ + Phosphate  (cytosol)
   Genes: EGQ78220_1

53. 1-octadec-7-enoyl-sn-glycerol 3-phosphate O-acyltransferase (n-C18:1) (AGPAT181), EC 2.3.1.51
   1-octadec-11-enoyl-sn-glycerol 3-phosphate + Cis-octadec-11-enoyl-[acyl-carrier protein] (n-C18:1) → Acyl carrier protein + 1,2-dioctadec-11-enoyl-sn-glycerol 3-phosphate  (cytosol)

54. CDP-diacylglycerol synthetase (n-C18:1) (DASYN181), EC 2.7.7.41
   CTP + H+ + 1,2-dioctadec-11-enoyl-sn-glycerol 3-phosphate → CDP-1,2-dioctadec-11-enoylglycerol + Diphosphate  (cytosol)
   Genes: EGQ80450_1

55. Phosphatidylglycerol synthase (n-C18:1) (PGSA181), EC 2.7.8.5
   CDP-1,2-dioctadec-11-enoylglycerol + Glycerol 3-phosphate → CMP + H+ + Phosphatidylglycerophosphate (dioctadec-11-enoyl, n-C18:1)  (cytosol)
   Genes: EGQ79604_1

56. Phosphatidylglycerol phosphate phosphatase (n-C18:1) (PGPP181), EC 3.1.3.27
   H2O + Phosphatidylglycerophosphate (dioctadec-11-enoyl, n-C18:1) → Phosphatidylglycerol (dioctadec-11-enoyl, n-C18:1) + Phosphate  (cytosol)
   Genes: EGQ79783_1

57. Phosphatidylserine syntase (n-C18:1) (PSSA181), EC 2.7.8.8
   CDP-1,2-dioctadec-11-enoylglycerol + L-Serine → CMP + H+ + Phosphatidylserine (dioctadec-11-enoyl, n-C18:1)  (cytosol)
   Genes: EGQ80432_1

58. Phosphatidylserine decarboxylase (n-C18:1) (PSD181), EC 4.1.1.65
   H+ + Phosphatidylserine (dioctadec-11-enoyl, n-C18:1) → CO2 + Phosphatidylethanolamine (dioctadec-11-enoyl, n-C18:1)  (cytosol)
   Genes: EGQ80302_1

59. Glycerophosphodiester phosphodiesterase (Glycerophosphocholine) (GPDDA1), EC 3.1.4.46
   Sn-Glycero-3-phosphocholine + H2O → Choline + Glycerol 3-phosphate + H+  (cytosol)
   Genes: EGQ79153_1 or EGQ79233_1 or EGQ80333_1

60. Glycerol-3-phosphate acyltransferase (C12:0) (G3PAT120), EC 2.3.1.15
   Dodecanoyl-ACP (n-C12:0ACP) + Glycerol 3-phosphate → 1-dodecanoyl-sn-glycerol 3-phosphate + Acyl carrier protein  (cytosol)
   Genes: EGQ79295_1

61. Glycerol-3-phosphate acyltransferase (C14:0) (G3PAT140), EC 2.3.1.15
   Glycerol 3-phosphate + Myristoyl-ACP (n-C14:0ACP) → 1-tetradecanoyl-sn-glycerol 3-phosphate + Acyl carrier protein  (cytosol)
   Genes: EGQ79295_1

62. Glycerol-3-phosphate acyltransferase (C16:0) (G3PAT160), EC 2.3.1.15
   Glycerol 3-phosphate + Palmitoyl-ACP (n-C16:0ACP) → 1-hexadecanoyl-sn-glycerol 3-phosphate + Acyl carrier protein  (cytosol)
   Genes: EGQ79295_1

63. Glycerol-3-phosphate acyltransferase (C16:1) (G3PAT161), EC 2.3.1.15
   Glycerol 3-phosphate + Cis-hexadec-9-enoyl-[acyl-carrier protein] (n-C16:1) → 1-hexadec-9-enoyl-sn-glycerol 3-phosphate + Acyl carrier protein  (cytosol)
   Genes: EGQ79295_1

64. Glycerol-3-phosphate acyltransferase (C18:0) (G3PAT180), EC 2.3.1.15
   Glycerol 3-phosphate + Octadecanoyl-ACP (n-C18:0ACP) → 1-octadecanoyl-sn-glycerol 3-phosphate + Acyl carrier protein  (cytosol)
   Genes: EGQ79295_1

65. Glycerol-3-phosphate acyltransferase (C18:1) (G3PAT181), EC 2.3.1.15
   Glycerol 3-phosphate + Cis-octadec-11-enoyl-[acyl-carrier protein] (n-C18:1) → 1-octadec-11-enoyl-sn-glycerol 3-phosphate + Acyl carrier protein  (cytosol)
   Genes: EGQ79295_1

66. Glycerol-3-phosphate dehydrogenase (NAD) (G3PD1), EC 1.1.1.94
   Glycerol 3-phosphate + Nicotinamide adenine dinucleotide ⇌ Dihydroxyacetone phosphate + H+ + Nicotinamide adenine dinucleotide - reduced  (cytosol)
   Genes: EGQ79060_1 or EGQ79228_1

67. Glycerophosphodiester phosphodiesterase (Glycerophosphocholine) (GPDDA1pp), EC 3.1.4.46
   Sn-Glycero-3-phosphocholine + H2O → Choline + Glycerol 3-phosphate + H+  (periplasm)
   Genes: EGQ80333_1

68. Glycerophosphodiester phosphodiesterase (Glycerophosphoserine) (GPDDA3), EC 3.1.4.46
   Glycerophosphoserine + H2O → Glycerol 3-phosphate + H+ + L-Serine  (cytosol)
   Genes: EGQ80333_1

69. Glycerophosphodiester phosphodiesterase (Glycerophosphoserine) (GPDDA3pp), EC 3.1.4.46
   Glycerophosphoserine + H2O → Glycerol 3-phosphate + H+ + L-Serine  (periplasm)
   Genes: EGQ80333_1

70. Glycerophosphodiester phosphodiesterase (Glycerophosphoinositol) (GPDDA5), EC 3.1.4.44
   Sn-Glycero-3-phospho-1-inositol + H2O → Glycerol 3-phosphate + H+ + Myo-Inositol  (cytosol)
   Genes: EGQ80333_1

71. Glycerophosphodiester phosphodiesterase (Glycerophosphoinositol) (GPDDA5pp), EC 3.1.4.44
   Sn-Glycero-3-phospho-1-inositol + H2O → Glycerol 3-phosphate + H+ + Myo-Inositol  (periplasm)
   Genes: EGQ80333_1

72. Lysophospholipase L2 (2-acylglycerophosphoethanolamine, n-C12:0) (LPLIPAL2E120)
   2-Acyl-sn-glycero-3-phosphoethanolamine (n-C12:0) + H2O → Dodecanoate (n-C12:0) + Sn-Glycero-3-phosphoethanolamine + H+  (cytosol)

73. 2-acyl-glycerophospho-ethanolamine acyltransferase (n-C12:0) (2AGPEAT120)
   2-Acyl-sn-glycero-3-phosphoethanolamine (n-C12:0) + ATP + Dodecanoate (n-C12:0) → AMP + Phosphatidylethanolamine (didodecanoyl, n-C12:0) + Diphosphate  (cytosol)
   Genes: EGQ79476_1

74. 2-acyl-glycerophospho-glycerol acyltransferase (n-C12:0) (2AGPGAT120)
   2-Acyl-sn-glycero-3-phosphoglycerol (n-C12:0) + ATP + Dodecanoate (n-C12:0) → AMP + Phosphatidylglycerol (didodecanoyl, n-C12:0) + Diphosphate  (cytosol)
   Genes: EGQ79476_1

75. Glycerophosphodiester phosphodiesterase (Glycerophosphoethanolamine) (GPDDA2), EC 3.1.4.46
   Sn-Glycero-3-phosphoethanolamine + H2O → Ethanolamine + Glycerol 3-phosphate + H+  (cytosol)
   Genes: EGQ79153_1 or EGQ80333_1

76. Lysophospholipase L2 (2-acylglycerophosphoglycerol, n-C12:0) (LPLIPAL2G120)
   2-Acyl-sn-glycero-3-phosphoglycerol (n-C12:0) + H2O → Dodecanoate (n-C12:0) + Glycerophosphoglycerol + H+  (cytosol)

77. Glycerophosphodiester phosphodiesterase (Glycerophosphoglycerol) (GPDDA4), EC 3.1.4.46
   Glycerophosphoglycerol + H2O → Glycerol + Glycerol 3-phosphate + H+  (cytosol)
   Genes: EGQ79153_1 or EGQ80333_1

78. Lysophospholipase L2 (2-acylglycerophosphoglycerol, n-C14:1) (LPLIPAL2G141)
   2-Acyl-sn-glycero-3-phosphoglycerol (n-C14:1) + H2O → Glycerophosphoglycerol + H+ + Tetradecenoate (n-C14:1)  (cytosol)

79. 2-acyl-glycerophospho-ethanolamine acyltransferase (n-C14:1) (2AGPEAT141)
   2-Acyl-sn-glycero-3-phosphoethanolamine (n-C14:1) + ATP + Tetradecenoate (n-C14:1) → AMP + Phosphatidylethanolamine (ditetradec-7-enoyl, n-C14:1) + Diphosphate  (cytosol)
   Genes: EGQ79476_1

80. 2-acyl-glycerophospho-glycerol acyltransferase (n-C14:1) (2AGPGAT141)
   2-Acyl-sn-glycero-3-phosphoglycerol (n-C14:1) + ATP + Tetradecenoate (n-C14:1) → AMP + Phosphatidylglycerol (ditetradec-7-enoyl, n-C14:1) + Diphosphate  (cytosol)
   Genes: EGQ79476_1

81. Lysophospholipase L2 (2-acylglycerophosphoglycerol, n-C16:0) (LPLIPAL2G160)
   2-Acyl-sn-glycero-3-phosphoglycerol (n-C16:0) + H2O → Glycerophosphoglycerol + H+ + Hexadecanoate (n-C16:0)  (cytosol)

82. 2-acyl-glycerophospho-ethanolamine acyltransferase (n-C16:0) (2AGPEAT160), EC 2.3.1.40
   2-Acyl-sn-glycero-3-phosphoethanolamine (n-C16:0) + ATP + Hexadecanoate (n-C16:0) → AMP + Phosphatidylethanolamine (dihexadecanoyl, n-C16:0) + Diphosphate  (cytosol)
   Genes: EGQ79476_1

83. 2-acyl-glycerophospho-glycerol acyltransferase (n-C16:0) (2AGPGAT160)
   2-Acyl-sn-glycero-3-phosphoglycerol (n-C16:0) + ATP + Hexadecanoate (n-C16:0) → AMP + Phosphatidylglycerol (dihexadecanoyl, n-C16:0) + Diphosphate  (cytosol)
   Genes: EGQ79476_1

84. Lysophospholipase L2 (2-acylglycerophosphoglycerol, n-C16:1) (LPLIPAL2G161)
   2-Acyl-sn-glycero-3-phosphoglycerol (n-C16:1) + H2O → Glycerophosphoglycerol + H+ + Hexadecenoate (n-C16:1)  (cytosol)

85. 2-acyl-glycerophospho-glycerol acyltransferase (n-C16:1) (2AGPGAT161)
   2-Acyl-sn-glycero-3-phosphoglycerol (n-C16:1) + ATP + Hexadecenoate (n-C16:1) → AMP + Phosphatidylglycerol (dihexadec-9-enoyl, n-C16:1) + Diphosphate  (cytosol)
   Genes: EGQ79476_1

86. Phosphatidylglycerol phosphate phosphatase (periplasm, n-C14:0) (PGPP120pp), EC 3.1.3.27
   H2O + Phosphatidylglycerophosphate (didodecanoyl, n-C12:0) → Phosphatidylglycerol (didodecanoyl, n-C12:0) + Phosphate  (periplasm)
   Genes: EGQ79783_1

87. Phospholipase A1 (phosphatidylglycerol, n-C12:0) (periplasm) (PLIPA1G120pp)
   H2O + Phosphatidylglycerol (didodecanoyl, n-C12:0) → 2-Acyl-sn-glycero-3-phosphoglycerol (n-C12:0) + Dodecanoate (n-C12:0) + H+  (periplasm)

88. Phosphatidylglycerol phosphate phosphatase (periplasm, n-C14:0) (PGPP140pp)
   H2O + Phosphatidylglycerophosphate (ditetradecanoyl, n-C14:0) → Phosphatidylglycerol (ditetradecanoyl, n-C14:0) + Phosphate  (periplasm)
   Genes: EGQ79783_1

89. Phospholipase A2 (phosphatidylglycerol, n-C14:0) (periplasm) (PLIPA2G140pp)
   H2O + Phosphatidylglycerol (ditetradecanoyl, n-C14:0) → 1-Acyl-sn-glycero-3-phosphoglycerol (n-C14:0) + H+ + Tetradecanoate (n-C14:0)  (periplasm)

90. Lysophospholipase L1 (2-acylglycerophosphoglycerol, n-C14:0) (periplasm) (LPLIPAL1G140pp)
   1-Acyl-sn-glycero-3-phosphoglycerol (n-C14:0) + H2O → Glycerophosphoglycerol + H+ + Tetradecanoate (n-C14:0)  (periplasm)

91. Glycerophosphodiester phosphodiesterase (Glycerophosphoglycerol) (GPDDA4pp), EC 3.1.4.46
   Glycerophosphoglycerol + H2O → Glycerol + Glycerol 3-phosphate + H+  (periplasm)
   Genes: EGQ80333_1

92. Phosphatidylglycerol phosphate phosphatase (periplasm, n-C16:0) (PGPP160pp), EC 3.1.3.27
   H2O + Phosphatidylglycerophosphate (dihexadecanoyl, n-C16:0) → Phosphatidylglycerol (dihexadecanoyl, n-C16:0) + Phosphate  (periplasm)
   Genes: EGQ79783_1

93. Phospholipase A1 (phosphatidylglycerol, n-C16:0) (periplasm) (PLIPA1G160pp)
   H2O + Phosphatidylglycerol (dihexadecanoyl, n-C16:0) → 2-Acyl-sn-glycero-3-phosphoglycerol (n-C16:0) + H+ + Hexadecanoate (n-C16:0)  (periplasm)

94. Phosphatidylglycerol phosphate phosphatase (periplasm, n-C16:1) (PGPP161pp), EC 3.1.3.27
   H2O + Phosphatidylglycerophosphate (dihexadec-9-enoyl, n-C16:1) → Phosphatidylglycerol (dihexadec-9-enoyl, n-C16:1) + Phosphate  (periplasm)
   Genes: EGQ79783_1

95. Phospholipase A1 (phosphatidylglycerol, n-C16:1) (periplasm) (PLIPA1G161pp)
   H2O + Phosphatidylglycerol (dihexadec-9-enoyl, n-C16:1) → 2-Acyl-sn-glycero-3-phosphoglycerol (n-C16:1) + H+ + Hexadecenoate (n-C16:1)  (periplasm)

96. Phosphatidylglycerol phosphate phosphatase (periplasm, n-C18:0) (PGPP180pp), EC 3.1.3.27
   H2O + Phosphatidylglycerophosphate (dioctadecanoyl, n-C18:0) → Phosphatidylglycerol (dioctadecanoyl, n-C18:0) + Phosphate  (periplasm)
   Genes: EGQ79783_1

97. Phospholipase A1 (phosphatidylglycerol, n-C18:0) (periplasm) (PLIPA1G180pp)
   H2O + Phosphatidylglycerol (dioctadecanoyl, n-C18:0) → 2-Acyl-sn-glycero-3-phosphoglycerol (n-C18:0) + H+ + Octadecanoate (n-C18:0)  (periplasm)

98. Phospholipase A2 (phosphatidylglycerol, n-C18:0) (periplasm) (PLIPA2G180pp)
   H2O + Phosphatidylglycerol (dioctadecanoyl, n-C18:0) → 1-Acyl-sn-glycero-3-phosphoglycerol (n-C18:0) + H+ + Octadecanoate (n-C18:0)  (periplasm)

99. Lysophospholipase L1 (2-acylglycerophosphoglycerol, n-C18:0) (periplasm) (LPLIPAL1G180pp)
   1-Acyl-sn-glycero-3-phosphoglycerol (n-C18:0) + H2O → Glycerophosphoglycerol + H+ + Octadecanoate (n-C18:0)  (periplasm)

100. Phosphatidylglycerol phosphate phosphatase (periplasm, n-C18:1) (PGPP181pp), EC 3.1.3.27
   H2O + Phosphatidylglycerophosphate (dioctadec-11-enoyl, n-C18:1) → Phosphatidylglycerol (dioctadec-11-enoyl, n-C18:1) + Phosphate  (periplasm)
   Genes: EGQ79783_1

101. Phospholipase A1 (phosphatidylglycerol, n-C18:1) (periplasm) (PLIPA1G181pp)
   H2O + Phosphatidylglycerol (dioctadec-11-enoyl, n-C18:1) → 2-Acyl-sn-glycero-3-phosphoglycerol (n-C18:1) + H+ + Octadecenoate (n-C18:1)  (periplasm)

102. Phospholipase A2 (phosphatidylglycerol, n-C18:1) (periplasm) (PLIPA2G181pp)
   H2O + Phosphatidylglycerol (dioctadec-11-enoyl, n-C18:1) → 1-Acyl-sn-glycero-3-phosphoglycerol (n-C18:1) + H+ + Octadecenoate (n-C18:1)  (periplasm)

103. Lysophospholipase L1 (2-acylglycerophosphoglycerol, n-C18:1) (periplasm) (LPLIPAL1G181pp)
   1-Acyl-sn-glycero-3-phosphoglycerol (n-C18:1) + H2O → Glycerophosphoglycerol + H+ + Octadecenoate (n-C18:1)  (periplasm)

104. Phospholipase A1 (phosphatidylethanolamine, n-C12:0) (periplasm) (PLIPA1E120pp)
   H2O + Phosphatidylethanolamine (didodecanoyl, n-C12:0) → 2-Acyl-sn-glycero-3-phosphoethanolamine (n-C12:0) + Dodecanoate (n-C12:0) + H+  (periplasm)

105. Phospholipase A1 (phosphatidylethanolamine, n-C14:0) (periplasm) (PLIPA1E140pp)
   H2O + Phosphatidylethanolamine (ditetradecanoyl, n-C14:0) → 2-Acyl-sn-glycero-3-phosphoethanolamine (n-C14:0) + H+ + Tetradecanoate (n-C14:0)  (periplasm)

106. Phospholipase A1 (phosphatidylethanolamine, n-C14:1) (periplasm) (PLIPA1E141pp)
   H2O + Phosphatidylethanolamine (ditetradec-7-enoyl, n-C14:1) → 2-Acyl-sn-glycero-3-phosphoethanolamine (n-C14:1) + H+ + Tetradecenoate (n-C14:1)  (periplasm)

107. Phospholipase A1 (phosphatidylglycerol, n-C14:1) (periplasm) (PLIPA1G141pp)
   H2O + Phosphatidylglycerol (ditetradec-7-enoyl, n-C14:1) → 2-Acyl-sn-glycero-3-phosphoglycerol (n-C14:1) + H+ + Tetradecenoate (n-C14:1)  (periplasm)

108. Phospholipase A2 (phosphatidylethanolamine, n-C14:0) (periplasm) (PLIPA2E140pp)
   H2O + Phosphatidylethanolamine (ditetradecanoyl, n-C14:0) → 1-Acyl-sn-glycero-3-phosphoethanolamine (n-C14:0) + H+ + Tetradecanoate (n-C14:0)  (periplasm)

109. Lysophospholipase L1 (2-acylglycerophosphoethanolamine, n-C14:0) (periplasm) (LPLIPAL1E140pp)
   1-Acyl-sn-glycero-3-phosphoethanolamine (n-C14:0) + H2O → Sn-Glycero-3-phosphoethanolamine + H+ + Tetradecanoate (n-C14:0)  (periplasm)

110. Glycerophosphodiester phosphodiesterase (Glycerophosphoethanolamine) (GPDDA2pp), EC 3.1.4.46
   Sn-Glycero-3-phosphoethanolamine + H2O → Ethanolamine + Glycerol 3-phosphate + H+  (periplasm)
   Genes: EGQ80333_1

111. Phospholipase A2 (phosphatidylethanolamine, n-C18:0) (periplasm) (PLIPA2E180pp)
   H2O + Phosphatidylethanolamine (dioctadecanoyl, n-C18:0) → 1-Acyl-sn-glycero-3-phosphoethanolamine (n-C18:0) + H+ + Octadecanoate (n-C18:0)  (periplasm)

112. Lysophospholipase L1 (2-acylglycerophosphoethanolamine, n-C18:0) (periplasm) (LPLIPAL1E180pp)
   1-Acyl-sn-glycero-3-phosphoethanolamine (n-C18:0) + H2O → Sn-Glycero-3-phosphoethanolamine + H+ + Octadecanoate (n-C18:0)  (periplasm)

113. Phospholipase A2 (phosphatidylethanolamine, n-C18:1) (periplasm) (PLIPA2E181pp)
   H2O + Phosphatidylethanolamine (dioctadec-11-enoyl, n-C18:1) → 1-Acyl-sn-glycero-3-phosphoethanolamine (n-C18:1) + H+ + Octadecenoate (n-C18:1)  (periplasm)

114. Lysophospholipase L1 (2-acylglycerophosphoethanolamine, n-C18:1) (periplasm) (LPLIPAL1E181pp)
   1-Acyl-sn-glycero-3-phosphoethanolamine (n-C18:1) + H2O → Sn-Glycero-3-phosphoethanolamine + H+ + Octadecenoate (n-C18:1)  (periplasm)

115. Sulfite reductase (SO3R)
   5 H+ + 3 Nicotinamide adenine dinucleotide - reduced + Sulfite → 3 H2O + Hydrogen sulfide + 3 Nicotinamide adenine dinucleotide  (cytosol)

Genes: EGQ79476_1, EGQ79295_1, EGQ80172_1, EGQ78220_1, EGQ80450_1, EGQ79060_1, EGQ79228_1, EGQ79153_1, EGQ79233_1, EGQ80333_1, EGQ79783_1, EGQ79604_1, EGQ80302_1, EGQ80432_1